One subsystem of Gut microbiome atlas model msp_0214, a genome-scale metabolic model of Alistipes sp. CAG:268 (metagenomic species pangenome msp_0214): 16 reactions.
The model file names no subsystems; reactions are grouped by the subsystem or pathway that their identifiers have in BiGG, VMH, KEGG or MetaCyc, so a group may be only a fragment of its pathway.

reaction | equation | compartment | EC | gene rule | PMID
5,6,7,8-Tetrahydrofolate:NAD+ oxidoreductase | NADH + H+ + Dihydrofolate → NAD + Tetrahydrofolate | cytosol | 1.5.1.3 | - | -
dihydrofolate reductase | 2 NADP + Tetrahydrofolate → 2 NADPH + 2 H+ + Folate | cytosol | 1.5.1.3 | - | -
5,6,7,8-Tetrahydrofolate:NAD+ oxidoreductase | 2 NAD + Tetrahydrofolate ⇌ 2 NADH + 2 H+ + Folate | cytosol | 1.5.1.3 | - | -
5,6,7,8-Tetrahydrofolate:NADP+ oxidoreductase | NADPH + H+ + Dihydrofolate → NADP + Tetrahydrofolate | cytosol | 1.5.1.3 | - | -
5,10-methylenetetrahydrofolate:NADP+ oxidoreductase | NADP + 5-10-Methylenetetrahydrofolate ⇌ NADPH + 5-10-Methenyltetrahydrofolate | cytosol | 1.5.1.5 | - | -
5,10-Methenyltetrahydrofolate 5-hydrolase(decyclizing) | H2O + 5-10-Methenyltetrahydrofolate ⇌ H+ + 10-Formyltetrahydrofolate | cytosol | 3.5.4.9, 6.3.4.3 | - | -
10-Formyltetrahydrofolate:L-methionyl-tRNA N-formyltransferase | 10-Formyltetrahydrofolate + L-Methionyl-tRNA → H+ + Tetrahydrofolate + N-Formylmethionyl-tRNA | cytosol | 2.1.2.9 | - | -
S-Aminomethyldihydrolipoylprotein:(6S)-tetrahydrofolate | H2O + 5-10-Methenyltetrahydrofolate ⇌ H+ + 5-Formyltetrahydrofolate | cytosol | 2.1.2.10 | - | -
5-Formyltetrahydrofolate cyclo-ligase (ADP-forming) | ATP + 5-Formyltetrahydrofolate → ADP + Phosphate + 5-10-Methenyltetrahydrofolate | cytosol | 6.3.3.2 | - | -
rxn03005 | H2O + 5-10-Methenyltetrahydrofolate + GAR → 2 H+ + Tetrahydrofolate + N-Formyl-GAR | cytosol | 2.1.2.2 | - | -
5-Formyltetrahydrofolate:L-glutamate N-formiminotransferase | L-Glutamate + 5-Formyltetrahydrofolate → H+ + Tetrahydrofolate + N-Formyl-L-glutamate | cytosol | 2.1.2.5 | - | -
5-methyltetrahydrofolate:NADP+ oxidoreductase | NADPH + H+ + 5-10-Methylenetetrahydrofolate → NADP + 5-Methyltetrahydrofolate | cytosol | 1.5.1.20, 1.7.99.5 | - | -
Dihydrofolate:NAD+ oxidoreductase | NAD + Dihydrofolate → NADH + H+ + Folate | cytosol | 1.5.1.3 | - | -
Dihydrofolate:NADP+ oxidoreductase | NADP + Dihydrofolate → NADPH + H+ + Folate | cytosol | 1.5.1.3 | - | -
5-Formiminotetrahydrofolate ammonia-lyase (cyclizing) | 2 H+ + 5-Formiminotetrahydrofolate → NH3 + 5-10-Methenyltetrahydrofolate | cytosol | 4.3.1.4 | - | -
5-methyltetrahydrofolate:NAD+ oxidoreductase | NADH + H+ + 5-10-Methylenetetrahydrofolate → NAD + 5-Methyltetrahydrofolate | cytosol | 1.5.1.20 | - | -

Subsystem: One carbon pool by folate